Biosynthesis of secondary metabolites - Pseudoxanthomonas japonensis (part 3 of 3)
KEGG pathway pjp01110
Organism: Pseudoxanthomonas japonensis (Prokaryotes > Bacteria > other Gammaproteobacteria > Pseudoxanthomonas)
Genes are placed on KEGG's reference pathway by orthology. The organism may not use every step.
Only part of this genome's gene assignments is listed here.

## Further reactions
ADP <=> ATP. ATP + NDP <=> ADP + Nucleoside triphosphate (R00331, EC 2.7.4.6). Catalysed by nucleoside-diphosphate kinase: ndk (LAG73_08315).
L-Glutamate 5-semialdehyde <=> L-Glutamyl 5-phosphate. L-Glutamate 5-semialdehyde + Orthophosphate + NADP+ <=> L-Glutamyl 5-phosphate + NADPH + H+ (R03313, EC 1.2.1.41). Catalysed by glutamate-5-semialdehyde dehydrogenase: LAG73_09545.
N-Acetyl-L-glutamate 5-semialdehyde <=> N-Acetyl-L-glutamate 5-phosphate. N-Acetyl-L-glutamate 5-semialdehyde + Orthophosphate + NADP+ <=> N-Acetyl-L-glutamate 5-phosphate + NADPH + H+ (R03443, EC 1.2.1.38). Catalysed by N-acetyl-gamma-glutamyl-phosphate reductase: argC (LAG73_09570).
S-Adenosylmethioninamine + Putrescine <=> Spermidine. S-Adenosylmethioninamine + Putrescine <=> 5'-Methylthioadenosine + Spermidine (R01920, EC 2.5.1.16). Catalysed by spermidine synthase: LAG73_06385, speE (LAG73_16425).
sn-Glycerol 3-phosphate <=> Glycerone phosphate. sn-Glycerol 3-phosphate + NAD+ <=> Glycerone phosphate + NADH + H+ (R00842, EC 1.1.1.94). Catalysed by glycerol-3-phosphate dehydrogenase (NAD(P)+): LAG73_18575.
sn-Glycerol 3-phosphate <=> Glycerone phosphate. sn-Glycerol 3-phosphate + NADP+ <=> Glycerone phosphate + NADPH + H+ (R00844, EC 1.1.1.94). Catalysed by glycerol-3-phosphate dehydrogenase (NAD(P)+): LAG73_18575.
sn-Glycerol 3-phosphate <=> 1-Acyl-sn-glycerol 3-phosphate. sn-Glycerol 3-phosphate + Acyl-CoA <=> 1-Acyl-sn-glycerol 3-phosphate + CoA (R00851, EC 2.3.1.15). Catalysed by glycerol-3-phosphate O-acyltransferase: plsB (LAG73_17140).
D-Ribulose 5-phosphate <=> D-Xylulose 5-phosphate (R01529, EC 5.1.3.1). Catalysed by ribulose-phosphate 3-epimerase: rpe (LAG73_14330).
2-Polyprenyl-6-methoxyphenol <=> 2-Polyprenyl-6-methoxy-1,4-benzoquinone. 2-Polyprenyl-6-methoxyphenol + Oxygen <=> 2-Polyprenyl-6-methoxy-1,4-benzoquinone + H2O (R08773, EC 1.14.13.-). Catalysed by 2-octaprenyl-6-methoxyphenol hydroxylase: ubiH.
2-Polyprenyl-6-methoxy-1,4-benzoquinone <=> 2-Polyprenyl-3-methyl-6-methoxy-1,4-benzoquinone. 2-Polyprenyl-6-methoxy-1,4-benzoquinone + S-Adenosyl-L-methionine <=> 2-Polyprenyl-3-methyl-6-methoxy-1,4-benzoquinone + S-Adenosyl-L-homocysteine (R08774). Catalysed by demethylmenaquinone methyltransferase / 2-methoxy-6-polyprenyl-1,4-benzoquinol methylase: ubiE.
2-Polyprenyl-3-methyl-6-methoxy-1,4-benzoquinone <=> 2-Polyprenyl-3-methyl-5-hydroxy-6-methoxy-1,4-benzoquinone. 2-Polyprenyl-3-methyl-6-methoxy-1,4-benzoquinone + Reduced acceptor + Oxygen <=> 2-Polyprenyl-3-methyl-5-hydroxy-6-methoxy-1,4-benzoquinone + Acceptor + H2O (R08775, EC 1.14.13.-). Catalysed by 3-demethoxyubiquinol 3-hydroxylase: LAG73_13065; 3-demethoxyubiquinol 3-hydroxylase: coq7.
D-Fructose 6-phosphate <=> D-Fructose 1,6-bisphosphate. ATP + D-Fructose 6-phosphate <=> ADP + D-Fructose 1,6-bisphosphate (R00756, EC 2.7.1.11). Catalysed by ATP-dependent phosphofructokinase / diphosphate-dependent phosphofructokinase: LAG73_01570.
D-Fructose 1,6-bisphosphate <=> Glycerone phosphate + D-Glyceraldehyde 3-phosphate (R01068, EC 4.1.2.13). Catalysed by fructose-bisphosphate aldolase, class I: LAG73_01960.
D-Glyceraldehyde 3-phosphate <=> Glycerone phosphate (R01015, EC 5.3.1.1). Catalysed by triosephosphate isomerase (TIM): tpiA (LAG73_05110).
D-Glyceraldehyde 3-phosphate <=> 3-Phospho-D-glyceroyl phosphate. D-Glyceraldehyde 3-phosphate + Orthophosphate + NAD+ <=> 3-Phospho-D-glyceroyl phosphate + NADH + H+ (R01061, EC 1.2.1.12). Catalysed by glyceraldehyde 3-phosphate dehydrogenase (phosphorylating): gap (LAG73_01925).
D-Glyceraldehyde 3-phosphate + D-Fructose 6-phosphate <=> D-Erythrose 4-phosphate + D-Xylulose 5-phosphate. D-Fructose 6-phosphate + D-Glyceraldehyde 3-phosphate <=> D-Erythrose 4-phosphate + D-Xylulose 5-phosphate (R01067, EC 2.2.1.1). Catalysed by transketolase: tkt (LAG73_01875).
D-Glyceraldehyde 3-phosphate + Sedoheptulose 7-phosphate <=> D-Xylulose 5-phosphate + D-Ribose 5-phosphate. Sedoheptulose 7-phosphate + D-Glyceraldehyde 3-phosphate <=> D-Ribose 5-phosphate + D-Xylulose 5-phosphate (R01641, EC 2.2.1.1). Catalysed by transketolase: tkt.
D-Ribose 5-phosphate <=> 5-Phospho-alpha-D-ribose 1-diphosphate. ATP + D-Ribose 5-phosphate <=> AMP + 5-Phospho-alpha-D-ribose 1-diphosphate (R01049, EC 2.7.6.1). Catalysed by ribose-phosphate pyrophosphokinase: LAG73_12725.
D-Ribose 5-phosphate <=> D-Ribulose 5-phosphate (R01056, EC 5.3.1.6). Catalysed by ribose 5-phosphate isomerase A: rpiA (LAG73_01655).
D-Glyceraldehyde 3-phosphate + Sedoheptulose 7-phosphate <=> D-Erythrose 4-phosphate + D-Fructose 6-phosphate. Sedoheptulose 7-phosphate + D-Glyceraldehyde 3-phosphate <=> D-Erythrose 4-phosphate + D-Fructose 6-phosphate (R08575, EC 2.2.1.2). Catalysed by transaldolase: LAG73_13010.
D-Fructose 6-phosphate <=> D-Fructose 1,6-bisphosphate. D-Fructose 1,6-bisphosphate + H2O <=> D-Fructose 6-phosphate + Orthophosphate (R00762, EC 3.1.3.11). Catalysed by fructose-1,6-bisphosphatase I: LAG73_17520.
D-Fructose 6-phosphate <=> D-Fructose 1,6-bisphosphate. Diphosphate + D-Fructose 6-phosphate <=> Orthophosphate + D-Fructose 1,6-bisphosphate (R00764, EC 2.7.1.90). Catalysed by ATP-dependent phosphofructokinase / diphosphate-dependent phosphofructokinase: LAG73_01570.
L-2-Aminoadipate <=> 2-Oxoadipate. L-2-Aminoadipate + 2-Oxoglutarate <=> 2-Oxoadipate + L-Glutamate (R01939, EC 2.6.1.39). Catalysed by 2-aminoadipate transaminase: LAG73_06705.
2-Oxoadipate <=> Glutaryl-CoA. 2-Oxoadipate + CoA + NAD+ <=> Glutaryl-CoA + CO2 + NADH + H+ (R01933, EC 1.2.1.-). Catalysed by dihydrolipoyl dehydrogenase: lpdA; 2-oxoglutarate dehydrogenase E2 component (dihydrolipoamide succinyltransferase): sucB.
Glutaryl-CoA <=> Crotonoyl-CoA. Glutaryl-CoA + Electron-transferring flavoprotein <=> Crotonoyl-CoA + Reduced electron-transferring flavoprotein + CO2 (R02488, EC 1.3.8.6). Catalysed by glutaryl-CoA dehydrogenase: LAG73_05540.
Indole <=> L-Tryptophan. L-Serine + Indole <=> L-Tryptophan + H2O (R00674, EC 4.2.1.20). Catalysed by tryptophan synthase alpha chain: trpA; tryptophan synthase beta chain: trpB.
S-Adenosyl-L-methionine <=> S-Adenosylmethioninamine. S-Adenosyl-L-methionine + H+ <=> S-Adenosylmethioninamine + CO2 (R00178, EC 4.1.1.50). Catalysed by S-adenosylmethionine decarboxylase: speD (LAG73_14275).
L-Arginine <=> Urea + L-Ornithine. L-Arginine + H2O <=> L-Ornithine + Urea (R00551, EC 3.5.3.1). Catalysed by arginase: rocF (LAG73_14495).
L-Arginine <=> Agmatine. L-Arginine <=> Agmatine + CO2 (R00566, EC 4.1.1.19). Catalysed by arginine decarboxylase: speA (LAG73_16420).
Prephenate <=> 3-(4-Hydroxyphenyl)pyruvate. Prephenate + NAD+ <=> 3-(4-Hydroxyphenyl)pyruvate + CO2 + NADH + H+ (R01728, EC 1.3.1.12). Catalysed by prephenate dehydrogenase: LAG73_06700.
Isocitrate <=> 2-Oxoglutarate. Isocitrate + NAD+ <=> 2-Oxoglutarate + CO2 + NADH + H+ (R00709, EC 1.1.1.41). Catalysed by isocitrate dehydrogenase (NAD+): LAG73_10625.
Isocitrate <=> Oxalosuccinate. Isocitrate + NADP+ <=> Oxalosuccinate + NADPH + H+ (R01899, EC 1.1.1.42). Catalysed by isocitrate dehydrogenase: icd (LAG73_17285).
Oxalosuccinate <=> 2-Oxoglutarate. Oxalosuccinate <=> 2-Oxoglutarate + CO2 (R00268, EC 1.1.1.42). Catalysed by isocitrate dehydrogenase: icd.
(S)-Malate <=> Fumarate. (S)-Malate <=> Fumarate + H2O (R01082, EC 4.2.1.2). Catalysed by fumarate hydratase, class I: LAG73_05470; fumarate hydratase, class II: LAG73_06225.
D-Glucose 1-phosphate <=> alpha-D-Glucose 6-phosphate (R00959, EC 5.4.2.2). Catalysed by phosphomannomutase / phosphoglucomutase: LAG73_14145, LAG73_16385.
alpha-D-Glucose 6-phosphate <=> beta-D-Glucose 6-phosphate (R02739, EC 5.1.3.15, 5.3.1.9). Catalysed by glucose-6-phosphate 1-epimerase: LAG73_18010; glucose-6-phosphate isomerase: pgi (LAG73_04885).
beta-D-Glucose 6-phosphate <=> D-Glucono-1,5-lactone 6-phosphate. beta-D-Glucose 6-phosphate + NADP+ <=> D-Glucono-1,5-lactone 6-phosphate + NADPH + H+ (R02736, EC 1.1.1.363, 1.1.1.49). Catalysed by glucose-6-phosphate 1-dehydrogenase: zwf (LAG73_18160).
D-Glucono-1,5-lactone 6-phosphate <=> 6-Phospho-D-gluconate. D-Glucono-1,5-lactone 6-phosphate + H2O <=> 6-Phospho-D-gluconate (R02035, EC 3.1.1.31). Catalysed by 6-phosphogluconolactonase: pgl (LAG73_18155).
6-Phospho-D-gluconate <=> D-Ribulose 5-phosphate. 6-Phospho-D-gluconate + NADP+ <=> D-Ribulose 5-phosphate + CO2 + NADPH + H+ (R01528, EC 1.1.1.44). Catalysed by 6-phosphogluconate dehydrogenase: gnd (LAG73_01435).
6-Phospho-D-gluconate <=> D-Ribulose 5-phosphate. 6-Phospho-D-gluconate + NAD+ <=> D-Ribulose 5-phosphate + CO2 + NADH + H+ (R10221, EC 1.1.1.343). Catalysed by 6-phosphogluconate dehydrogenase: gnd.
beta-D-Glucose 6-phosphate <=> D-Glucono-1,5-lactone 6-phosphate. beta-D-Glucose 6-phosphate + NAD+ <=> D-Glucono-1,5-lactone 6-phosphate + NADH + H+ (R10907, EC 1.1.1.363). Catalysed by glucose-6-phosphate 1-dehydrogenase: zwf.
alpha-D-Glucose 6-phosphate <=> beta-D-Fructose 6-phosphate (R02740, EC 5.3.1.9). Catalysed by glucose-6-phosphate isomerase: pgi.
alpha-D-Glucose 6-phosphate <=> D-Fructose 6-phosphate (R13199, EC 5.3.1.9). Catalysed by glucose-6-phosphate isomerase: pgi.
D-Glucose 1-phosphate <=> D-Glucose 6-phosphate (R08639, EC 5.4.2.2). Catalysed by phosphomannomutase / phosphoglucomutase: LAG73_14145, LAG73_16385.
D-Glucose 6-phosphate <=> D-Glucose. ATP + D-Glucose <=> ADP + D-Glucose 6-phosphate (R00299, EC 2.7.1.2). Catalysed by glucokinase: glk (LAG73_06080), LAG73_07950, LAG73_18970.
D-Glucose <=> D-Glucono-1,5-lactone. D-Glucose + Ubiquinone <=> D-Glucono-1,5-lactone + Ubiquinol (R06620, EC 1.1.5.2). Catalysed by quinoprotein glucose dehydrogenase: LAG73_15065.
D-Glucose 6-phosphate <=> D-Fructose 6-phosphate (R00771, EC 5.3.1.9). Catalysed by glucose-6-phosphate isomerase: pgi.
1D-myo-Inositol 3-phosphate <=> myo-Inositol. 1D-myo-Inositol 3-phosphate + H2O <=> myo-Inositol + Orthophosphate (R01187, EC 3.1.3.25). Catalysed by myo-inositol-1(or 4)-monophosphatase: LAG73_03720.
alpha,alpha-Trehalose <=> D-Glucose. alpha,alpha-Trehalose + Orthophosphate <=> D-Glucose + beta-D-Glucose 1-phosphate (R02727, EC 2.4.1.64). Catalysed by alpha,alpha-trehalose phosphorylase: pgmB (LAG73_19585).
L-Homoserine <=> O-Succinyl-L-homoserine. Succinyl-CoA + L-Homoserine <=> CoA + O-Succinyl-L-homoserine (R01777, EC 2.3.1.46). Catalysed by homoserine O-acetyltransferase/O-succinyltransferase: LAG73_02555, LAG73_05345.
O-Succinyl-L-homoserine <=> Succinate + L-Cystathionine. O-Succinyl-L-homoserine + L-Cysteine <=> L-Cystathionine + Succinate (R03260, EC 2.5.1.48). Catalysed by cystathionine gamma-synthase: LAG73_02560.
Succinate <=> Succinyl-CoA. ATP + Succinate + CoA <=> ADP + Orthophosphate + Succinyl-CoA (R00405, EC 6.2.1.5). Catalysed by succinyl-CoA synthetase alpha subunit: sucD (LAG73_13600); succinyl-CoA synthetase beta subunit: sucC (LAG73_13605).
Succinate <=> Fumarate. Quinone + Succinate <=> Hydroquinone + Fumarate (R02164, EC 1.3.5.1). Catalysed by succinate dehydrogenase flavoprotein subunit: sdhA (LAG73_05600); succinate dehydrogenase iron-sulfur subunit: LAG73_05605; succinate dehydrogenase cytochrome b subunit: sdhC (LAG73_05590); succinate dehydrogenase membrane anchor subunit: sdhD (LAG73_05595).
Succinate <=> Succinyl-CoA. Succinyl-CoA + Acetate <=> Acetyl-CoA + Succinate (R10343, EC 2.8.3.18). Catalysed by succinyl-CoA:acetate CoA-transferase: LAG73_00825.
L-Threonine <=> 2-Oxobutanoate. L-Threonine <=> 2-Oxobutanoate + Ammonia (R00996, EC 4.3.1.19). Catalysed by threonine dehydratase: LAG73_14780, LAG73_18350.
Penicillin <=> Penicilloic acid. Penicillin + H2O <=> Penicilloic acid (R06363, EC 3.5.2.6). Catalysed by beta-lactamase class A: bla (LAG73_13505).
Fe-coproporphyrin III <=> Coproporphyrin III. Fe-coproporphyrin III + 2 H+ <=> Coproporphyrin III + Fe2+ (R11329, EC 4.99.1.9). Catalysed by protoporphyrin/coproporphyrin ferrochelatase: hemH.
Aminofructose 6-phosphate <=> Iminoerythrose 4-phosphate. Aminofructose 6-phosphate + D-Ribose 5-phosphate <=> Iminoerythrose 4-phosphate + Sedoheptulose 7-phosphate (R06590, EC 2.2.1.1). Catalysed by transketolase: tkt.
AMP <=> ADP. ATP + AMP <=> 2 ADP (R00127, EC 2.7.4.3). Catalysed by adenylate kinase: LAG73_01575.
IMP <=> 1-(5'-Phosphoribosyl)-5-formamido-4-imidazolecarboxamide. IMP + H2O <=> 1-(5'-Phosphoribosyl)-5-formamido-4-imidazolecarboxamide (R01127, EC 3.5.4.10). Catalysed by phosphoribosylaminoimidazolecarboxamide formyltransferase / IMP cyclohydrolase: purH (LAG73_00690).
IMP <=> Xanthosine 5'-phosphate. IMP + NAD+ + H2O <=> Xanthosine 5'-phosphate + NADH + H+ (R01130, EC 1.1.1.205). Catalysed by IMP dehydrogenase: guaB (LAG73_08230).
Xanthosine 5'-phosphate <=> Xanthine. Xanthosine 5'-phosphate + Diphosphate <=> Xanthine + 5-Phospho-alpha-D-ribose 1-diphosphate (R02142, EC 2.4.2.8). Catalysed by hypoxanthine phosphoribosyltransferase: LAG73_10000.
Xanthosine 5'-phosphate <=> Xanthosine. Xanthosine 5'-phosphate + H2O <=> Xanthosine + Orthophosphate (R02719, EC 3.1.3.5). Catalysed by 5'-nucleotidase: LAG73_06380; 5'/3'-nucleotidase: surE (LAG73_11670).
L-Asparagine <=> L-Aspartate. L-Asparagine + H2O <=> L-Aspartate + Ammonia (R00485, EC 3.5.1.1). Catalysed by L-asparaginase: LAG73_12865; L-asparaginase / beta-aspartyl-peptidase: LAG73_16560.
Sulfate <=> Adenylyl sulfate. ATP + Sulfate <=> Diphosphate + Adenylyl sulfate (R00529, EC 2.7.7.4). Catalysed by bifunctional enzyme CysN/CysC: cysN (LAG73_02050); sulfate adenylyltransferase subunit 2: cysD (LAG73_02045).
L-Asparagine <=> L-Aspartate. ATP + L-Aspartate + L-Glutamine + H2O <=> AMP + Diphosphate + L-Asparagine + L-Glutamate (R00578, EC 6.3.5.4). Catalysed by asparagine synthase (glutamine-hydrolysing): asnB (LAG73_04110), asnB (LAG73_04645), LAG73_07545, asnB (LAG73_16075).
N-Acetylornithine <=> L-Ornithine. N-Acetylornithine + H2O <=> Acetate + L-Ornithine (R00669, EC 3.5.1.16). Catalysed by acetylornithine deacetylase: LAG73_09585.
Ethanol <=> Acetaldehyde. Ethanol + NAD+ <=> Acetaldehyde + NADH + H+ (R00754, EC 1.1.1.1). Catalysed by S-(hydroxymethyl)glutathione dehydrogenase / alcohol dehydrogenase: LAG73_19095; alcohol dehydrogenase, propanol-preferring: adhP (LAG73_07455).
5-Phosphoribosylamine <=> 5-Phospho-alpha-D-ribose 1-diphosphate. 5-Phosphoribosylamine + Diphosphate + L-Glutamate <=> L-Glutamine + 5-Phospho-alpha-D-ribose 1-diphosphate + H2O (R01072, EC 2.4.2.14). Catalysed by amidophosphoribosyltransferase: purF (LAG73_12250).
L-Leucine <=> 4-Methyl-2-oxopentanoate. L-Leucine + H2O + NAD+ <=> 4-Methyl-2-oxopentanoate + Ammonia + NADH + H+ (R01088, EC 1.4.1.9). Catalysed by leucine dehydrogenase: LAG73_09270.
L-Leucine <=> 4-Methyl-2-oxopentanoate. L-Leucine + 2-Oxoglutarate <=> 4-Methyl-2-oxopentanoate + L-Glutamate (R01090, EC 2.6.1.42). Catalysed by branched-chain amino acid aminotransferase: LAG73_12880.
Butanoyl-CoA <=> Crotonoyl-CoA. Butanoyl-CoA + NAD+ <=> Crotonoyl-CoA + NADH + H+ (R01171, EC 1.3.1.44). Catalysed by enoyl-[acyl-carrier protein] reductase / trans-2-enoyl-CoA reductase (NAD+): LAG73_17665.
alpha-D-Glucose <=> beta-D-Glucose (R01602, EC 5.1.3.3). Catalysed by aldose 1-epimerase: LAG73_15615, LAG73_15800.
beta-D-Glucose <=> beta-D-Glucose 6-phosphate. ATP + beta-D-Glucose <=> ADP + beta-D-Glucose 6-phosphate (R01600, EC 2.7.1.2). Catalysed by glucokinase: glk, LAG73_07950, LAG73_18970.
alpha-D-Glucose <=> alpha-D-Glucose 6-phosphate. ATP + alpha-D-Glucose <=> ADP + alpha-D-Glucose 6-phosphate (R01786, EC 2.7.1.2). Catalysed by glucokinase: glk, LAG73_07950, LAG73_18970.
(S)-3-Hydroxybutanoyl-CoA <=> Acetoacetyl-CoA. (S)-3-Hydroxybutanoyl-CoA + NAD+ <=> Acetoacetyl-CoA + NADH + H+ (R01975, EC 1.1.1.35). Catalysed by 3-hydroxyacyl-CoA dehydrogenase / enoyl-CoA hydratase / 3-hydroxybutyryl-CoA epimerase: LAG73_10080.
N-Acetylornithine <=> N-Acetyl-L-glutamate 5-semialdehyde. N-Acetylornithine + 2-Oxoglutarate <=> N-Acetyl-L-glutamate 5-semialdehyde + L-Glutamate (R02283, EC 2.6.1.11). Catalysed by acetylornithine/N-succinyldiaminopimelate aminotransferase: LAG73_01620.
Prunasin <=> Mandelonitrile. Prunasin + H2O <=> Mandelonitrile + D-Glucose (R02558, EC 3.2.1.21). Catalysed by beta-glucosidase: LAG73_00485, LAG73_06020, LAG73_07270, LAG73_15815, LAG73_18215; beta-glucosidase: LAG73_06085.
Long-chain alcohol <=> Wax ester. Long-chain acyl-CoA + Long-chain alcohol <=> CoA + Wax ester (R13459, EC 2.3.1.75). Catalysed by wax synthase / diacylglycerol O-acyltransferase: LAG73_06505.
Tropine <=> Tropinone. Tropine + NADP+ <=> Tropinone + NADPH + H+ (R02832, EC 1.1.1.206). Catalysed by tropinone reductase I: LAG73_16180.
Prunasin <=> Amygdalin. Prunasin + D-Glucose <=> Amygdalin + H2O (R02985, EC 3.2.1.21). Catalysed by beta-glucosidase: LAG73_00485, LAG73_06020, LAG73_07270, LAG73_15815, LAG73_18215; beta-glucosidase: LAG73_06085.
(S)-3-Hydroxybutanoyl-CoA <=> Crotonoyl-CoA. (S)-3-Hydroxybutanoyl-CoA <=> Crotonoyl-CoA + H2O (R03026, EC 4.2.1.150, 4.2.1.17). Catalysed by short-chain-enoyl-CoA hydratase: LAG73_04245; 3-hydroxyacyl-CoA dehydrogenase / enoyl-CoA hydratase / 3-hydroxybutyryl-CoA epimerase: LAG73_10080.
Links (S)-2-Methylbutanoyl-CoA and CoA. (S)-2-Methylbutanoyl-CoA + Enzyme N6-(dihydrolipoyl)lysine <=> CoA + [Dihydrolipoyllysine-residue (2-methylpropanoyl)transferase] S-(2-methylbutanoyl)dihydrolipoyllysine (R03174, EC 2.3.1.168). Catalysed by 2-oxoisovalerate dehydrogenase E2 component (dihydrolipoyl transacylase): LAG73_14445.
5-Phosphoribosylamine <=> 5'-Phosphoribosylglycinamide. ATP + 5-Phosphoribosylamine + Glycine <=> ADP + Orthophosphate + 5'-Phosphoribosylglycinamide (R04144, EC 6.3.4.13). Catalysed by phosphoribosylamine---glycine ligase: purD (LAG73_00680).
5'-Phosphoribosylglycinamide <=> 5'-Phosphoribosyl-N-formylglycinamide. 10-Formyltetrahydrofolate + 5'-Phosphoribosylglycinamide <=> Tetrahydrofolate + 5'-Phosphoribosyl-N-formylglycinamide (R04325, EC 2.1.2.2). Catalysed by phosphoribosylglycinamide formyltransferase 1: purN (LAG73_02950).
5'-Phosphoribosyl-N-formylglycinamide <=> 2-(Formamido)-N1-(5'-phosphoribosyl)acetamidine. ATP + 5'-Phosphoribosyl-N-formylglycinamide + L-Glutamine + H2O <=> ADP + Orthophosphate + 2-(Formamido)-N1-(5'-phosphoribosyl)acetamidine + L-Glutamate (R04463, EC 6.3.5.3). Catalysed by phosphoribosylformylglycinamidine synthase: purL (LAG73_13980).
2-(Formamido)-N1-(5'-phosphoribosyl)acetamidine <=> Aminoimidazole ribotide. ATP + 2-(Formamido)-N1-(5'-phosphoribosyl)acetamidine <=> ADP + Orthophosphate + Aminoimidazole ribotide (R04208, EC 6.3.3.1). Catalysed by phosphoribosylformylglycinamidine cyclo-ligase: purM (LAG73_02960).
Aminoimidazole ribotide <=> 5-Carboxyamino-1-(5-phospho-D-ribosyl)imidazole. ATP + Aminoimidazole ribotide + HCO3- <=> ADP + Orthophosphate + 5-Carboxyamino-1-(5-phospho-D-ribosyl)imidazole (R07404, EC 6.3.4.18). Catalysed by 5-(carboxyamino)imidazole ribonucleotide synthase: LAG73_03390.
5-Carboxyamino-1-(5-phospho-D-ribosyl)imidazole <=> 1-(5-Phospho-D-ribosyl)-5-amino-4-imidazolecarboxylate (R07405, EC 5.4.99.18). Catalysed by 5-(carboxyamino)imidazole ribonucleotide mutase: purE (LAG73_03385).
1-(5-Phospho-D-ribosyl)-5-amino-4-imidazolecarboxylate <=> 1-(5'-Phosphoribosyl)-5-amino-4-(N-succinocarboxamide)-imidazole. ATP + 1-(5-Phospho-D-ribosyl)-5-amino-4-imidazolecarboxylate + L-Aspartate <=> ADP + Orthophosphate + 1-(5'-Phosphoribosyl)-5-amino-4-(N-succinocarboxamide)-imidazole (R04591, EC 6.3.2.6). Catalysed by phosphoribosylaminoimidazole-succinocarboxamide synthase: LAG73_14340.
1-(5'-Phosphoribosyl)-5-amino-4-(N-succinocarboxamide)-imidazole <=> 1-(5'-Phosphoribosyl)-5-amino-4-imidazolecarboxamide. 1-(5'-Phosphoribosyl)-5-amino-4-(N-succinocarboxamide)-imidazole <=> Fumarate + 1-(5'-Phosphoribosyl)-5-amino-4-imidazolecarboxamide (R04559, EC 4.3.2.2). Catalysed by adenylosuccinate lyase: purB (LAG73_06220).
1-(5'-Phosphoribosyl)-5-amino-4-imidazolecarboxamide <=> 1-(5'-Phosphoribosyl)-5-formamido-4-imidazolecarboxamide. 10-Formyltetrahydrofolate + 1-(5'-Phosphoribosyl)-5-amino-4-imidazolecarboxamide <=> Tetrahydrofolate + 1-(5'-Phosphoribosyl)-5-formamido-4-imidazolecarboxamide (R04560, EC 2.1.2.3). Catalysed by phosphoribosylaminoimidazolecarboxamide formyltransferase / IMP cyclohydrolase: purH.
5'-Phosphoribosylglycinamide <=> 5'-Phosphoribosyl-N-formylglycinamide. Formate + ATP + 5'-Phosphoribosylglycinamide <=> ADP + Orthophosphate + 5'-Phosphoribosyl-N-formylglycinamide (R06974, EC 6.3.1.21). Catalysed by phosphoribosylglycinamide formyltransferase 2: purT (LAG73_11350).
(2S,3S)-3-Hydroxy-2-methylbutanoyl-CoA <=> 2-Methylacetoacetyl-CoA. (2S,3S)-3-Hydroxy-2-methylbutanoyl-CoA + NAD+ <=> 2-Methylacetoacetyl-CoA + NADH + H+ (R04203, EC 1.1.1.35). Catalysed by 3-hydroxyacyl-CoA dehydrogenase / enoyl-CoA hydratase / 3-hydroxybutyryl-CoA epimerase: LAG73_10080.
(2S,3S)-3-Hydroxy-2-methylbutanoyl-CoA <=> 2-Methylbut-2-enoyl-CoA. (2S,3S)-3-Hydroxy-2-methylbutanoyl-CoA <=> 2-Methylbut-2-enoyl-CoA + H2O (R04204, EC 4.2.1.17). Catalysed by 3-hydroxyacyl-CoA dehydrogenase / enoyl-CoA hydratase / 3-hydroxybutyryl-CoA epimerase: LAG73_10080.
2-Octaprenyl-6-methoxy-1,4-benzoquinone <=> 2-Octaprenyl-3-methyl-6-methoxy-1,4-benzoquinone. 2-Octaprenyl-6-methoxy-1,4-benzoquinone + S-Adenosyl-L-methionine <=> 2-Octaprenyl-3-methyl-6-methoxy-1,4-benzoquinone + S-Adenosyl-L-homocysteine (R04990). Catalysed by demethylmenaquinone methyltransferase / 2-methoxy-6-polyprenyl-1,4-benzoquinol methylase: ubiE.
2-Octaprenyl-3-methyl-5-hydroxy-6-methoxy-1,4-benzoquinone <=> Ubiquinone-8. 2-Octaprenyl-3-methyl-5-hydroxy-6-methoxy-1,4-benzoquinone + S-Adenosyl-L-methionine <=> Ubiquinone-8 + S-Adenosyl-L-homocysteine (R05614, EC 2.1.1.64). Catalysed by 2-polyprenyl-6-hydroxyphenyl methylase / 3-demethylubiquinone-9 3-methyltransferase: ubiG.
UDP-glucose <=> D-Glucose 1-phosphate. UTP + D-Glucose 1-phosphate <=> Diphosphate + UDP-glucose (R00289, EC 2.7.7.9). Catalysed by UTP--glucose-1-phosphate uridylyltransferase: galU (LAG73_08335).
D-Fructose <=> D-Fructose 6-phosphate. ATP + D-Fructose <=> ADP + D-Fructose 6-phosphate (R00760, EC 2.7.1.4). Catalysed by fructokinase: LAG73_07915.
Sucrose <=> D-Fructose. Sucrose + H2O <=> D-Fructose + D-Glucose (R00801, EC 3.2.1.20). Catalysed by alpha-glucosidase: LAG73_03285, LAG73_09785, LAG73_18250.
alpha,alpha'-Trehalose 6-phosphate <=> alpha,alpha-Trehalose. alpha,alpha'-Trehalose 6-phosphate + H2O <=> alpha,alpha-Trehalose + Orthophosphate (R02778, EC 3.1.3.12). Catalysed by trehalose 6-phosphate phosphatase: otsB (LAG73_07595).
(S)-3-Methyl-2-oxopentanoic acid + Enzyme N6-(lipoyl)lysine <=> [Dihydrolipoyllysine-residue (2-methylpropanoyl)transferase] S-(2-methylbutanoyl)dihydrolipoyllysine + CO2 (R04225, EC 1.2.4.4). Catalysed by 2-oxoisovalerate dehydrogenase E1 component subunit alpha: pdhA (LAG73_14430); 2-oxoisovalerate dehydrogenase E1 component subunit beta: LAG73_14435; 2-oxoisovalerate dehydrogenase E1 component: LAG73_05565.
Enzyme N6-(dihydrolipoyl)lysine + NAD+ <=> Enzyme N6-(lipoyl)lysine + NADH + H+ (R07618, EC 1.8.1.4). Catalysed by dihydrolipoyl dehydrogenase: lpdA.

## Other genes on the map
LAG73_08400: carbon-nitrogen hydrolase [K12251; EC 3.5.1.53]

## Modules complete in this genome
Valine/isoleucine biosynthesis, pyruvate => valine / 2-oxobutanoate => isoleucine (M00019)
Shikimate pathway, phosphoenolpyruvate + erythrose-4P => chorismate (M00022)
Tryptophan biosynthesis, chorismate => tryptophan (M00023)
Phenylalanine biosynthesis, chorismate => phenylpyruvate => phenylalanine (M00024)
Riboflavin biosynthesis, plants and bacteria, GTP => riboflavin/FMN/FAD (M00125)
Histidine biosynthesis, PRPP => histidine (M00026)
Glyoxylate cycle (M00012)
Pantothenate biosynthesis, valine/L-aspartate => pantothenate (M00119)
Threonine biosynthesis, aspartate => homoserine => threonine (M00018)
Heme biosynthesis, plants and bacteria, glutamate => heme (M00121)
Leucine biosynthesis, 2-oxoisovalerate => 2-oxoisocaproate (M00432)
Siroheme biosynthesis, glutamyl-tRNA => siroheme (M00846)
dTDP-L-Rha biosynthesis, Glc-1P => dTDP-L-Rha (M00793)

## Related pathways
Glycolysis / Gluconeogenesis; Citrate cycle (TCA cycle); Pentose phosphate pathway; Ascorbate and aldarate metabolism; Ubiquinone and other terpenoid-quinone biosynthesis; Arginine biosynthesis; Purine metabolism; Alanine, aspartate and glutamate metabolism; Glycine, serine and threonine metabolism; Monobactam biosynthesis; Cysteine and methionine metabolism; Valine, leucine and isoleucine degradation; Valine, leucine and isoleucine biosynthesis; Lysine biosynthesis; Carbapenem biosynthesis; Histidine metabolism; Tryptophan metabolism; Phenylalanine, tyrosine and tryptophan biosynthesis; Novobiocin biosynthesis; Cyanoamino acid metabolism; Starch and sucrose metabolism; Streptomycin biosynthesis; Polyketide sugar unit biosynthesis; Acarbose and validamycin biosynthesis; Glycerophospholipid metabolism; alpha-Linolenic acid metabolism; Glyoxylate and dicarboxylate metabolism; Butanoate metabolism; Riboflavin metabolism; Pantothenate and CoA biosynthesis; Porphyrin metabolism; Terpenoid backbone biosynthesis; Biosynthesis of various plant secondary metabolites
